Pathway: Metabolic pathways - Acinetobacter sp. A1-4-2 (part 1 of 3)
KEGG pathway acaz01100
Organism: Acinetobacter sp. A1-4-2 (Prokaryotes > Bacteria > other Gammaproteobacteria > Acinetobacter)
The steps and any description are KEGG's general ones. This genome's genes are matched to them by orthology.
Only part of this genome's gene assignments is listed here.
Class: Pathway map

[beta-Oxidation (module M00087, complete in this genome)]
Step 1: Palmitoyl-CoA <=> trans-Hexadec-2-enoyl-CoA. Reaction R01279.
Step 2: trans-Hexadec-2-enoyl-CoA <=> (S)-3-Hydroxyhexadecanoyl-CoA. (S)-3-Hydroxyhexadecanoyl-CoA <=> trans-Hexadec-2-enoyl-CoA + H2O (R04738, EC 4.2.1.17). Catalysed by 3-hydroxyacyl-CoA dehydrogenase / enoyl-CoA hydratase / 3-hydroxybutyryl-CoA epimerase / enoyl-CoA isomerase: fadB (ABJ384_01060).
Step 3: (S)-3-Hydroxyhexadecanoyl-CoA <=> 3-Oxopalmitoyl-CoA. (S)-3-Hydroxyhexadecanoyl-CoA + NAD+ <=> 3-Oxopalmitoyl-CoA + NADH + H+ (R04737, EC 1.1.1.35). Catalysed by 3-hydroxyacyl-CoA dehydrogenase / enoyl-CoA hydratase / 3-hydroxybutyryl-CoA epimerase / enoyl-CoA isomerase: fadB.
Step 4: 3-Oxopalmitoyl-CoA <=> Tetradecanoyl-CoA + Acetyl-CoA. Tetradecanoyl-CoA + Acetyl-CoA <=> CoA + 3-Oxopalmitoyl-CoA (R03991, EC 2.3.1.16). Catalysed by acetyl-CoA acyltransferase: fadA (ABJ384_01055).
Step 5: Tetradecanoyl-CoA <=> trans-Tetradec-2-enoyl-CoA. Reaction R03990.
Step 6: trans-Tetradec-2-enoyl-CoA <=> (S)-3-Hydroxytetradecanoyl-CoA. (S)-3-Hydroxytetradecanoyl-CoA <=> trans-Tetradec-2-enoyl-CoA + H2O (R04740, EC 4.2.1.17). Catalysed by 3-hydroxyacyl-CoA dehydrogenase / enoyl-CoA hydratase / 3-hydroxybutyryl-CoA epimerase / enoyl-CoA isomerase: fadB.
Step 7: (S)-3-Hydroxytetradecanoyl-CoA <=> 3-Oxotetradecanoyl-CoA. (S)-3-Hydroxytetradecanoyl-CoA + NAD+ <=> 3-Oxotetradecanoyl-CoA + NADH (R04739, EC 1.1.1.35). Catalysed by 3-hydroxyacyl-CoA dehydrogenase / enoyl-CoA hydratase / 3-hydroxybutyryl-CoA epimerase / enoyl-CoA isomerase: fadB.
Step 8: 3-Oxotetradecanoyl-CoA <=> Lauroyl-CoA + Acetyl-CoA. Lauroyl-CoA + Acetyl-CoA <=> CoA + 3-Oxotetradecanoyl-CoA (R03858, EC 2.3.1.16). Catalysed by acetyl-CoA acyltransferase: fadA.
Step 9: Lauroyl-CoA <=> 2-trans-Dodecenoyl-CoA. Reaction R03857.
Step 10: 2-trans-Dodecenoyl-CoA <=> (S)-3-Hydroxydodecanoyl-CoA. (S)-3-Hydroxydodecanoyl-CoA <=> 2-trans-Dodecenoyl-CoA + H2O (R04170, EC 4.2.1.17). Catalysed by 3-hydroxyacyl-CoA dehydrogenase / enoyl-CoA hydratase / 3-hydroxybutyryl-CoA epimerase / enoyl-CoA isomerase: fadB.
Step 11: (S)-3-Hydroxydodecanoyl-CoA <=> 3-Oxododecanoyl-CoA. (S)-3-Hydroxydodecanoyl-CoA + NAD+ <=> 3-Oxododecanoyl-CoA + NADH + H+ (R04741, EC 1.1.1.35). Catalysed by 3-hydroxyacyl-CoA dehydrogenase / enoyl-CoA hydratase / 3-hydroxybutyryl-CoA epimerase / enoyl-CoA isomerase: fadB.
Step 12: 3-Oxododecanoyl-CoA <=> Decanoyl-CoA + Acetyl-CoA. Decanoyl-CoA + Acetyl-CoA <=> CoA + 3-Oxododecanoyl-CoA (R04742, EC 2.3.1.16). Catalysed by acetyl-CoA acyltransferase: fadA.
Step 13: Decanoyl-CoA <=> trans-Dec-2-enoyl-CoA. Reaction R04754.
Step 14: trans-Dec-2-enoyl-CoA <=> (S)-Hydroxydecanoyl-CoA. (S)-Hydroxydecanoyl-CoA <=> trans-Dec-2-enoyl-CoA + H2O (R04744, EC 4.2.1.17). Catalysed by 3-hydroxyacyl-CoA dehydrogenase / enoyl-CoA hydratase / 3-hydroxybutyryl-CoA epimerase / enoyl-CoA isomerase: fadB.
Step 15: (S)-Hydroxydecanoyl-CoA <=> 3-Oxodecanoyl-CoA. Reaction R04743.
Step 16: 3-Oxodecanoyl-CoA <=> Octanoyl-CoA + Acetyl-CoA. Octanoyl-CoA + Acetyl-CoA <=> CoA + 3-Oxodecanoyl-CoA (R03778, EC 2.3.1.16). Catalysed by acetyl-CoA acyltransferase: fadA.
Step 17: Octanoyl-CoA <=> trans-Oct-2-enoyl-CoA. Reaction R03777.
Step 18: trans-Oct-2-enoyl-CoA <=> (S)-3-Hydroxyoctanoyl-CoA. (S)-3-Hydroxyoctanoyl-CoA <=> trans-Oct-2-enoyl-CoA + H2O (R04746, EC 4.2.1.17). Catalysed by 3-hydroxyacyl-CoA dehydrogenase / enoyl-CoA hydratase / 3-hydroxybutyryl-CoA epimerase / enoyl-CoA isomerase: fadB.
Step 19: (S)-3-Hydroxyoctanoyl-CoA <=> 3-Oxooctanoyl-CoA. (S)-3-Hydroxyoctanoyl-CoA + NAD+ <=> 3-Oxooctanoyl-CoA + NADH + H+ (R04745, EC 1.1.1.35). Catalysed by 3-hydroxyacyl-CoA dehydrogenase / enoyl-CoA hydratase / 3-hydroxybutyryl-CoA epimerase / enoyl-CoA isomerase: fadB.
Step 20: 3-Oxooctanoyl-CoA <=> Hexanoyl-CoA + Acetyl-CoA. Hexanoyl-CoA + Acetyl-CoA <=> CoA + 3-Oxooctanoyl-CoA (R04747, EC 2.3.1.16). Catalysed by acetyl-CoA acyltransferase: fadA.
Step 21: Hexanoyl-CoA <=> trans-Hex-2-enoyl-CoA. Reaction R04751.
Step 22: trans-Hex-2-enoyl-CoA <=> (S)-Hydroxyhexanoyl-CoA. (S)-Hydroxyhexanoyl-CoA <=> trans-Hex-2-enoyl-CoA + H2O (R04749, EC 4.2.1.17). Catalysed by 3-hydroxyacyl-CoA dehydrogenase / enoyl-CoA hydratase / 3-hydroxybutyryl-CoA epimerase / enoyl-CoA isomerase: fadB.
Step 23: (S)-Hydroxyhexanoyl-CoA <=> 3-Oxohexanoyl-CoA. (S)-Hydroxyhexanoyl-CoA + NAD+ <=> 3-Oxohexanoyl-CoA + NADH + H+ (R04748, EC 1.1.1.35). Catalysed by 3-hydroxyacyl-CoA dehydrogenase / enoyl-CoA hydratase / 3-hydroxybutyryl-CoA epimerase / enoyl-CoA isomerase: fadB.
Step 24: 3-Oxohexanoyl-CoA <=> Butanoyl-CoA + Acetyl-CoA. Acetyl-CoA + Butanoyl-CoA <=> CoA + 3-Oxohexanoyl-CoA (R01177, EC 2.3.1.16, 2.3.1.9). Catalysed by acetyl-CoA C-acetyltransferase: ABJ384_07405; acetyl-CoA acyltransferase: fadA.
Step 25: Butanoyl-CoA <=> Crotonoyl-CoA. Reaction R01175.
Step 26: Crotonoyl-CoA <=> (S)-3-Hydroxybutanoyl-CoA. (S)-3-Hydroxybutanoyl-CoA <=> Crotonoyl-CoA + H2O (R03026, EC 4.2.1.17). Catalysed by 3-hydroxyacyl-CoA dehydrogenase / enoyl-CoA hydratase / 3-hydroxybutyryl-CoA epimerase / enoyl-CoA isomerase: fadB.
Step 27: (S)-3-Hydroxybutanoyl-CoA <=> Acetoacetyl-CoA. (S)-3-Hydroxybutanoyl-CoA + NAD+ <=> Acetoacetyl-CoA + NADH + H+ (R01975, EC 1.1.1.35). Catalysed by 3-hydroxyacyl-CoA dehydrogenase / enoyl-CoA hydratase / 3-hydroxybutyryl-CoA epimerase / enoyl-CoA isomerase: fadB.
Step 28: Acetoacetyl-CoA <=> Acetyl-CoA. 2 Acetyl-CoA <=> CoA + Acetoacetyl-CoA (R00238, EC 2.3.1.16, 2.3.1.9). Catalysed by acetyl-CoA C-acetyltransferase: ABJ384_07405; acetyl-CoA acyltransferase: fadA.

[Benzoate degradation, benzoate => catechol / methylbenzoate => methylcatechol (module M00551, complete in this genome)]
Step 1: Benzoate <=> (1R,6S)-1,6-Dihydroxycyclohexa-2,4-diene-1-carboxylate. Benzoate + NADH + H+ + Oxygen <=> (1R,6S)-1,6-Dihydroxycyclohexa-2,4-diene-1-carboxylate + NAD+ (R05621, EC 1.14.12.10). Catalysed by benzoate/toluate 1,2-dioxygenase subunit alpha: benA (ABJ384_07510); benzoate/toluate 1,2-dioxygenase subunit beta: benB (ABJ384_07505); benzoate/toluate 1,2-dioxygenase reductase component: benC (ABJ384_07500).
Step 2: (1R,6S)-1,6-Dihydroxycyclohexa-2,4-diene-1-carboxylate <=> Catechol. (1R,6S)-1,6-Dihydroxycyclohexa-2,4-diene-1-carboxylate + NAD+ <=> Catechol + NADH + CO2 + H+ (R00813, EC 1.3.1.25). Catalysed by dihydroxycyclohexadiene carboxylate dehydrogenase: benD (ABJ384_07495).
Step 3: New starting compound: Toluate <=> cis-1,2-Dihydroxy-4-methylcyclohexa-3,5-diene-1-carboxylate. Toluate + Oxygen + NADH + H+ <=> cis-1,2-Dihydroxy-4-methylcyclohexa-3,5-diene-1-carboxylate + NAD+ (R05290, EC 1.14.12.-). Catalysed by benzoate/toluate 1,2-dioxygenase subunit alpha: benA; benzoate/toluate 1,2-dioxygenase subunit beta: benB; benzoate/toluate 1,2-dioxygenase reductase component: benC.
Step 4: cis-1,2-Dihydroxy-4-methylcyclohexa-3,5-diene-1-carboxylate <=> 4-Methylcatechol. cis-1,2-Dihydroxy-4-methylcyclohexa-3,5-diene-1-carboxylate + NAD+ <=> 4-Methylcatechol + CO2 + NADH + H+ (R05292, EC 1.3.1.67). Catalysed by dihydroxycyclohexadiene carboxylate dehydrogenase: benD.
Step 5: New starting compound: o-Toluate <=> 1,2-Dihydroxy-6-methylcyclohexa-3,5-dienecarboxylate. o-Toluate + Oxygen + NADH + H+ <=> 1,2-Dihydroxy-6-methylcyclohexa-3,5-dienecarboxylate + NAD+ (R05428, EC 1.14.12.-). Catalysed by benzoate/toluate 1,2-dioxygenase subunit alpha: benA; benzoate/toluate 1,2-dioxygenase subunit beta: benB; benzoate/toluate 1,2-dioxygenase reductase component: benC.
Step 6: 1,2-Dihydroxy-6-methylcyclohexa-3,5-dienecarboxylate <=> 2,3-Dihydroxytoluene. 1,2-Dihydroxy-6-methylcyclohexa-3,5-dienecarboxylate + NAD+ <=> 2,3-Dihydroxytoluene + NADH + CO2 + H+ (R05314, EC 1.3.1.68). Catalysed by dihydroxycyclohexadiene carboxylate dehydrogenase: benD.
Step 7: New starting compound: m-Methylbenzoate <=> 1,6-Dihydroxy-5-methylcyclohexa-2,4-dienecarboxylate. m-Methylbenzoate + NADH + Oxygen + H+ <=> 1,6-Dihydroxy-5-methylcyclohexa-2,4-dienecarboxylate + NAD+ (R05665, EC 1.14.12.-). Catalysed by benzoate/toluate 1,2-dioxygenase subunit alpha: benA; benzoate/toluate 1,2-dioxygenase subunit beta: benB; benzoate/toluate 1,2-dioxygenase reductase component: benC.
Step 8: 1,6-Dihydroxy-5-methylcyclohexa-2,4-dienecarboxylate <=> 2,3-Dihydroxytoluene. 1,6-Dihydroxy-5-methylcyclohexa-2,4-dienecarboxylate + NAD+ <=> 2,3-Dihydroxytoluene + CO2 + NADH + H+ (R05309, EC 1.3.1.-). Catalysed by dihydroxycyclohexadiene carboxylate dehydrogenase: benD.

[De novo purine biosynthesis, PRPP + glutamine => IMP (module M00048, complete in this genome)]
Step 1: 5-Phospho-alpha-D-ribose 1-diphosphate + L-Glutamine <=> 5-Phosphoribosylamine. 5-Phosphoribosylamine + Diphosphate + L-Glutamate <=> L-Glutamine + 5-Phospho-alpha-D-ribose 1-diphosphate + H2O (R01072, EC 2.4.2.14). Catalysed by amidophosphoribosyltransferase: purF (ABJ384_08865).
Step 2: 5-Phosphoribosylamine <=> 5'-Phosphoribosylglycinamide. Reaction R04144.
Step 3: 5'-Phosphoribosylglycinamide <=> 5'-Phosphoribosyl-N-formylglycinamide. Reaction R04325 or R06974.
Step 4: 5'-Phosphoribosyl-N-formylglycinamide <=> 2-(Formamido)-N1-(5'-phosphoribosyl)acetamidine. ATP + 5'-Phosphoribosyl-N-formylglycinamide + L-Glutamine + H2O <=> ADP + Orthophosphate + 2-(Formamido)-N1-(5'-phosphoribosyl)acetamidine + L-Glutamate (R04463, EC 6.3.5.3). Catalysed by phosphoribosylformylglycinamidine synthase: purL (ABJ384_09810).
Step 5: 2-(Formamido)-N1-(5'-phosphoribosyl)acetamidine <=> Aminoimidazole ribotide. ATP + 2-(Formamido)-N1-(5'-phosphoribosyl)acetamidine <=> ADP + Orthophosphate + Aminoimidazole ribotide (R04208, EC 6.3.3.1). Catalysed by phosphoribosylformylglycinamidine cyclo-ligase: purM (ABJ384_09920).
Step 6: Aminoimidazole ribotide <=> 5-Carboxyamino-1-(5-phospho-D-ribosyl)imidazole. Reaction R07404.
Step 7: 5-Carboxyamino-1-(5-phospho-D-ribosyl)imidazole <=> 1-(5-Phospho-D-ribosyl)-5-amino-4-imidazolecarboxylate. Reaction R07405.
Step 8: 1-(5-Phospho-D-ribosyl)-5-amino-4-imidazolecarboxylate <=> 1-(5'-Phosphoribosyl)-5-amino-4-(N-succinocarboxamide)-imidazole. ATP + 1-(5-Phospho-D-ribosyl)-5-amino-4-imidazolecarboxylate + L-Aspartate <=> ADP + Orthophosphate + 1-(5'-Phosphoribosyl)-5-amino-4-(N-succinocarboxamide)-imidazole (R04591, EC 6.3.2.6). Catalysed by phosphoribosylaminoimidazole-succinocarboxamide synthase: purC (ABJ384_00290).
Step 9: 1-(5'-Phosphoribosyl)-5-amino-4-(N-succinocarboxamide)-imidazole <=> 1-(5'-Phosphoribosyl)-5-amino-4-imidazolecarboxamide. 1-(5'-Phosphoribosyl)-5-amino-4-(N-succinocarboxamide)-imidazole <=> Fumarate + 1-(5'-Phosphoribosyl)-5-amino-4-imidazolecarboxamide (R04559, EC 4.3.2.2). Catalysed by adenylosuccinate lyase: purB (ABJ384_09460).
Step 10: 1-(5'-Phosphoribosyl)-5-amino-4-imidazolecarboxamide <=> 1-(5'-Phosphoribosyl)-5-formamido-4-imidazolecarboxamide. 10-Formyltetrahydrofolate + 1-(5'-Phosphoribosyl)-5-amino-4-imidazolecarboxamide <=> Tetrahydrofolate + 1-(5'-Phosphoribosyl)-5-formamido-4-imidazolecarboxamide (R04560, EC 2.1.2.3). Catalysed by phosphoribosylaminoimidazolecarboxamide formyltransferase / IMP cyclohydrolase: purH (ABJ384_06295).
Step 11: 1-(5'-Phosphoribosyl)-5-formamido-4-imidazolecarboxamide <=> IMP. IMP + H2O <=> 1-(5'-Phosphoribosyl)-5-formamido-4-imidazolecarboxamide (R01127, EC 3.5.4.10). Catalysed by phosphoribosylaminoimidazolecarboxamide formyltransferase / IMP cyclohydrolase: purH.

[Lysine biosynthesis, succinyl-DAP pathway, aspartate => lysine (module M00016, complete in this genome)]
Step 1: L-Aspartate <=> 4-Phospho-L-aspartate. Reaction R00480.
Step 2: 4-Phospho-L-aspartate <=> L-Aspartate 4-semialdehyde. L-Aspartate 4-semialdehyde + Orthophosphate + NADP+ <=> 4-Phospho-L-aspartate + NADPH + H+ (R02291, EC 1.2.1.11). Catalysed by aspartate-semialdehyde dehydrogenase: asd (ABJ384_12735).
Step 3: L-Aspartate 4-semialdehyde <=> (2S,4S)-4-Hydroxy-2,3,4,5-tetrahydrodipicolinate. Reaction R10147.
Step 4: (2S,4S)-4-Hydroxy-2,3,4,5-tetrahydrodipicolinate <=> 2,3,4,5-Tetrahydrodipicolinate. 2,3,4,5-Tetrahydrodipicolinate + NAD+ + H2O <=> (2S,4S)-4-Hydroxy-2,3,4,5-tetrahydrodipicolinate + NADH + H+ (R04198, EC 1.17.1.8). Catalysed by 4-hydroxy-tetrahydrodipicolinate reductase: dapB (ABJ384_14370). Alternatively: 2,3,4,5-Tetrahydrodipicolinate + NADP+ + H2O <=> (2S,4S)-4-Hydroxy-2,3,4,5-tetrahydrodipicolinate + NADPH + H+ (R04199, EC 1.17.1.8). Catalysed by 4-hydroxy-tetrahydrodipicolinate reductase: dapB.
Step 5: 2,3,4,5-Tetrahydrodipicolinate <=> N-Succinyl-2-L-amino-6-oxoheptanedioate. Succinyl-CoA + 2,3,4,5-Tetrahydrodipicolinate + H2O <=> CoA + N-Succinyl-2-L-amino-6-oxoheptanedioate (R04365, EC 2.3.1.117). Catalysed by 2,3,4,5-tetrahydropyridine-2,6-dicarboxylate N-succinyltransferase: dapD (ABJ384_09740).
Step 6: N-Succinyl-2-L-amino-6-oxoheptanedioate <=> N-Succinyl-LL-2,6-diaminoheptanedioate. N-Succinyl-LL-2,6-diaminoheptanedioate + 2-Oxoglutarate <=> N-Succinyl-2-L-amino-6-oxoheptanedioate + L-Glutamate (R04475, EC 2.6.1.17). Catalysed by acetylornithine/N-succinyldiaminopimelate aminotransferase: ABJ384_09400.
Step 7: N-Succinyl-LL-2,6-diaminoheptanedioate <=> LL-2,6-Diaminoheptanedioate. N-Succinyl-LL-2,6-diaminoheptanedioate + H2O <=> Succinate + LL-2,6-Diaminoheptanedioate (R02734, EC 3.5.1.18). Catalysed by succinyl-diaminopimelate desuccinylase: dapE (ABJ384_03875).
Step 8: LL-2,6-Diaminoheptanedioate <=> meso-2,6-Diaminoheptanedioate (R02735, EC 5.1.1.7). Catalysed by diaminopimelate epimerase: dapF (ABJ384_10055).
Step 9: meso-2,6-Diaminoheptanedioate <=> L-Lysine. Reaction R00451.

[PreQ1 biosynthesis, GTP => 7-Aminomethyl-7-deazaguanine (module M00988, complete in this genome)]
Step 1: GTP <=> Formamidopyrimidine nucleoside triphosphate. GTP + H2O <=> Formamidopyrimidine nucleoside triphosphate (R00428, EC 3.5.4.16). Catalysed by GTP cyclohydrolase IB: folE2 (ABJ384_14690).
Step 2: Formamidopyrimidine nucleoside triphosphate <=> 2,5-Diaminopyrimidine nucleoside triphosphate. Formamidopyrimidine nucleoside triphosphate + H2O <=> 2,5-Diaminopyrimidine nucleoside triphosphate + Formate (R05046, EC 3.5.4.16). Catalysed by GTP cyclohydrolase IB: folE2.
Step 3: 2,5-Diaminopyrimidine nucleoside triphosphate <=> 2,5-Diamino-6-(5'-triphosphoryl-3',4'-trihydroxy-2'-oxopentyl)-amino-4-oxopyrimidine (R05048, EC 3.5.4.16). Catalysed by GTP cyclohydrolase IB: folE2.
Step 4: 2,5-Diamino-6-(5'-triphosphoryl-3',4'-trihydroxy-2'-oxopentyl)-amino-4-oxopyrimidine <=> 7,8-Dihydroneopterin 3'-triphosphate. 7,8-Dihydroneopterin 3'-triphosphate + H2O <=> 2,5-Diamino-6-(5'-triphosphoryl-3',4'-trihydroxy-2'-oxopentyl)-amino-4-oxopyrimidine (R04639, EC 3.5.4.16). Catalysed by GTP cyclohydrolase IB: folE2.
Step 5: 7,8-Dihydroneopterin 3'-triphosphate <=> 6-Carboxy-5,6,7,8-tetrahydropterin. Reaction R09959.
Step 6: 6-Carboxy-5,6,7,8-tetrahydropterin <=> 7-Carboxy-7-carbaguanine. 6-Carboxy-5,6,7,8-tetrahydropterin <=> 7-Carboxy-7-carbaguanine + Ammonia (R10002, EC 4.3.99.3). Catalysed by 7-carboxy-7-deazaguanine synthase: queE (ABJ384_09745).
Step 7: 7-Carboxy-7-carbaguanine <=> 7-Cyano-7-carbaguanine. 2 ATP + Ammonia + 7-Carboxy-7-carbaguanine <=> 2 AMP + 2 Diphosphate + 7-Cyano-7-carbaguanine (R09978, EC 6.3.4.20). Catalysed by 7-cyano-7-deazaguanine synthase: queC (ABJ384_09750).
Step 8: 7-Cyano-7-carbaguanine <=> 7-Aminomethyl-7-carbaguanine. 7-Aminomethyl-7-carbaguanine + 2 NADP+ <=> 7-Cyano-7-carbaguanine + 2 NADPH + 2 H+ (R07605, EC 1.7.1.13). Catalysed by 7-cyano-7-deazaguanine reductase: queF (ABJ384_04785).

[Histidine biosynthesis, PRPP => histidine (module M00026, complete in this genome)]
Step 1: 5-Phospho-alpha-D-ribose 1-diphosphate <=> 1-(5-Phospho-D-ribosyl)-ATP. 1-(5-Phospho-D-ribosyl)-ATP + Diphosphate <=> ATP + 5-Phospho-alpha-D-ribose 1-diphosphate (R01071, EC 2.4.2.17). Catalysed by ATP phosphoribosyltransferase: hisG (ABJ384_03050).
Step 2: 1-(5-Phospho-D-ribosyl)-ATP <=> Phosphoribosyl-AMP. Reaction R04035.
Step 3: Phosphoribosyl-AMP <=> 5-(5-Phospho-D-ribosylaminoformimino)-1-(5-phosphoribosyl)-imidazole-4-carboxamide. Phosphoribosyl-AMP + H2O <=> 5-(5-Phospho-D-ribosylaminoformimino)-1-(5-phosphoribosyl)-imidazole-4-carboxamide (R04037, EC 3.5.4.19). Catalysed by phosphoribosyl-AMP cyclohydrolase: hisI (ABJ384_14695).
Step 4: 5-(5-Phospho-D-ribosylaminoformimino)-1-(5-phosphoribosyl)-imidazole-4-carboxamide <=> N-(5'-Phospho-D-1'-ribulosylformimino)-5-amino-1-(5''-phospho-D-ribosyl)-4-imidazolecarboxamide. Reaction R04640.
Step 5: N-(5'-Phospho-D-1'-ribulosylformimino)-5-amino-1-(5''-phospho-D-ribosyl)-4-imidazolecarboxamide <=> D-erythro-1-(Imidazol-4-yl)glycerol 3-phosphate. N-(5'-Phospho-D-1'-ribulosylformimino)-5-amino-1-(5''-phospho-D-ribosyl)-4-imidazolecarboxamide + L-Glutamine <=> D-erythro-1-(Imidazol-4-yl)glycerol 3-phosphate + 1-(5'-Phosphoribosyl)-5-amino-4-imidazolecarboxamide + L-Glutamate (R04558, EC 4.3.2.10). Catalysed by imidazole glycerol-phosphate synthase subunit HisH: hisH (ABJ384_00985).
Step 6: D-erythro-1-(Imidazol-4-yl)glycerol 3-phosphate <=> 3-(Imidazol-4-yl)-2-oxopropyl phosphate. Reaction R03457.
Step 7: 3-(Imidazol-4-yl)-2-oxopropyl phosphate <=> L-Histidinol phosphate. L-Histidinol phosphate + 2-Oxoglutarate <=> 3-(Imidazol-4-yl)-2-oxopropyl phosphate + L-Glutamate (R03243, EC 2.6.1.9). Catalysed by histidinol-phosphate aminotransferase: hisC (ABJ384_03060), hisC (ABJ384_09135).
Step 8: L-Histidinol phosphate <=> L-Histidinol. Reaction R03013.
Step 9: L-Histidinol <=> L-Histidinal. L-Histidinol + NAD+ <=> L-Histidinal + NADH + H+ (R03012, EC 1.1.1.23). Catalysed by histidinol dehydrogenase: hisD (ABJ384_03055).
Step 10: L-Histidinal <=> L-Histidine. L-Histidinal + H2O + NAD+ <=> L-Histidine + NADH + H+ (R01163, EC 1.1.1.23). Catalysed by histidinol dehydrogenase: hisD.

[Methylcitrate cycle (module M00982, complete in this genome)]
Step 1: Oxaloacetate + Propanoyl-CoA <=> 2-Methylcitrate. 2-Methylcitrate + CoA <=> Propanoyl-CoA + Oxaloacetate + H2O (R00931, EC 2.3.3.5). Catalysed by 2-methylcitrate synthase: prpC (ABJ384_06790).
Step 2: 2-Methylcitrate <=> 2-Methyl-trans-aconitate. 2-Methylcitrate <=> 2-Methyl-trans-aconitate + H2O (R11263, EC 4.2.1.117). Catalysed by 2-methylcitrate dehydratase (2-methyl-trans-aconitate forming): acnD (ABJ384_11675).
Step 3: 2-Methyl-trans-aconitate <=> (Z)-But-2-ene-1,2,3-tricarboxylate (R11264, EC 5.3.3.-). Catalysed by 2-methylaconitate isomerase: prpF (ABJ384_11210).
Step 4: (Z)-But-2-ene-1,2,3-tricarboxylate <=> (2S,3R)-3-Hydroxybutane-1,2,3-tricarboxylate. Reaction R04425.
Step 5: (2S,3R)-3-Hydroxybutane-1,2,3-tricarboxylate <=> Succinate. (2S,3R)-3-Hydroxybutane-1,2,3-tricarboxylate <=> Pyruvate + Succinate (R00409, EC 4.1.3.30). Catalysed by methylisocitrate lyase: prpB (ABJ384_06785).
Step 6: Succinate <=> Fumarate. Quinone + Succinate <=> Hydroquinone + Fumarate (R02164, EC 1.3.5.1). Catalysed by succinate dehydrogenase membrane anchor subunit: sdhD (ABJ384_10785).
Step 7: Fumarate <=> (S)-Malate. (S)-Malate <=> Fumarate + H2O (R01082, EC 4.2.1.2). Catalysed by fumarate hydratase, class II: fumC (ABJ384_07215).
Step 8: (S)-Malate <=> Oxaloacetate. Reaction R00342 or R00361.

[Pentose phosphate pathway, non-oxidative phase, fructose-6P => ribose-5P (module M00007, complete in this genome)]
Step 1: D-Fructose 6-phosphate + D-Glyceraldehyde 3-phosphate <=> D-Erythrose 4-phosphate + D-Xylulose 5-phosphate (R01067, EC 2.2.1.1). Catalysed by transketolase: tkt (ABJ384_06050).
Step 2: D-Erythrose 4-phosphate + D-Fructose 6-phosphate <=> Sedoheptulose 7-phosphate + D-Glyceraldehyde 3-phosphate. Sedoheptulose 7-phosphate + D-Glyceraldehyde 3-phosphate <=> D-Erythrose 4-phosphate + D-Fructose 6-phosphate (R08575, EC 2.2.1.2). Catalysed by transaldolase: tal (ABJ384_08210).
Step 3: Sedoheptulose 7-phosphate + D-Glyceraldehyde 3-phosphate <=> D-Ribose 5-phosphate + D-Xylulose 5-phosphate (R01641, EC 2.2.1.1). Catalysed by transketolase: tkt.
Step 4: D-Xylulose 5-phosphate <=> D-Ribulose 5-phosphate. Reaction R01529.
Step 5: D-Ribulose 5-phosphate <=> D-Ribose 5-phosphate. D-Ribose 5-phosphate <=> D-Ribulose 5-phosphate (R01056, EC 5.3.1.6). Catalysed by ribose 5-phosphate isomerase A: rpiA (ABJ384_06730).

[Isoleucine biosynthesis, threonine => 2-oxobutanoate => isoleucine (module M00570, complete in this genome)]
Step 1: L-Threonine <=> 2-Oxobutanoate. L-Threonine <=> 2-Oxobutanoate + Ammonia (R00996, EC 4.3.1.19). Catalysed by threonine dehydratase: ilvA (ABJ384_06725).
Step 2: 2-Oxobutanoate <=> (S)-2-Aceto-2-hydroxybutanoate. Pyruvate + 2-Oxobutanoate <=> (S)-2-Aceto-2-hydroxybutanoate + CO2 (R08648, EC 2.2.1.6). Catalysed by acetolactate synthase I/III small subunit: ilvN (ABJ384_12525).
Step 3: (S)-2-Aceto-2-hydroxybutanoate <=> (R)-3-Hydroxy-3-methyl-2-oxopentanoate (R05069, EC 1.1.1.86). Catalysed by ketol-acid reductoisomerase: ilvC (ABJ384_12520).
Step 4: (R)-3-Hydroxy-3-methyl-2-oxopentanoate => (R)-2,3-Dihydroxy-3-methylpentanoate. (R)-2,3-Dihydroxy-3-methylpentanoate + NADP+ <=> (R)-3-Hydroxy-3-methyl-2-oxopentanoate + NADPH + H+ (R05068, EC 1.1.1.86). Catalysed by ketol-acid reductoisomerase: ilvC.
Step 5: (R)-2,3-Dihydroxy-3-methylpentanoate <=> (S)-3-Methyl-2-oxopentanoic acid. Reaction R05070.
Step 6: (S)-3-Methyl-2-oxopentanoic acid <=> L-Isoleucine. Reaction R02199.

[Leucine biosynthesis, 2-oxoisovalerate => 2-oxoisocaproate (module M00432, complete in this genome)]
Step 1: 3-Methyl-2-oxobutanoic acid + Acetyl-CoA <=> alpha-Isopropylmalate. alpha-Isopropylmalate + CoA <=> Acetyl-CoA + 3-Methyl-2-oxobutanoic acid + H2O (R01213, EC 2.3.3.13). Catalysed by 2-isopropylmalate synthase: leuA (ABJ384_12230).
Step 2: alpha-Isopropylmalate => (2R,3S)-3-Isopropylmalate. alpha-Isopropylmalate <=> 2-Isopropylmaleate + H2O (R03968, EC 4.2.1.33). Catalysed by 3-isopropylmalate/(R)-2-methylmalate dehydratase small subunit: leuD (ABJ384_12790). Then: (2R,3S)-3-Isopropylmalate <=> 2-Isopropylmaleate + H2O (R04001, EC 4.2.1.33). Catalysed by 3-isopropylmalate/(R)-2-methylmalate dehydratase small subunit: leuD.
Step 3: (2R,3S)-3-Isopropylmalate <=> 4-Methyl-2-oxopentanoate. (2R,3S)-3-Isopropylmalate + NAD+ <=> (2S)-2-Isopropyl-3-oxosuccinate + NADH + H+ (R04426, EC 1.1.1.85). Catalysed by 3-isopropylmalate dehydrogenase: leuB (ABJ384_12780). Then: 4-Methyl-2-oxopentanoate + CO2 <=> (2S)-2-Isopropyl-3-oxosuccinate (R01652). Non-enzymatic.

[Pyrimidine deoxyribonucleotide biosynthesis, UDP => dTTP (module M00938, complete in this genome)]
Step 1: UDP <=> dUDP. Reaction R02018.
Step 2: dUDP <=> dUTP. ATP + dUDP <=> ADP + dUTP (R02331, EC 2.7.4.6). Catalysed by nucleoside-diphosphate kinase: ndk (ABJ384_12475).
Step 3: dUTP <=> dUMP. dUTP + H2O <=> dUMP + Diphosphate (R02100, EC 3.6.1.23). Catalysed by dUTP diphosphatase: dut (ABJ384_11435).
Step 4: dUMP <=> dTMP. Reaction R02101 or R06613.
Step 5: dTMP <=> dTDP. ATP + dTMP <=> ADP + dTDP (R02094, EC 2.7.4.9). Catalysed by dTMP kinase: tmk (ABJ384_09685).
Step 6: dTDP <=> dTTP. ATP + dTDP <=> ADP + dTTP (R02093, EC 2.7.4.6). Catalysed by nucleoside-diphosphate kinase: ndk.

[UDP-MurNAc biosynthesis, Fru-6P => UDP-MurNAc (module M00995, complete in this genome)]
Step 1: D-Fructose 6-phosphate <=> D-Glucosamine 6-phosphate. L-Glutamine + D-Fructose 6-phosphate <=> L-Glutamate + D-Glucosamine 6-phosphate (R00768, EC 2.6.1.16). Catalysed by glutamine---fructose-6-phosphate transaminase (isomerizing): glmS (ABJ384_14170).
Step 2: D-Glucosamine 6-phosphate <=> alpha-D-Glucosamine 1-phosphate. Reaction R02060.
Step 3: alpha-D-Glucosamine 1-phosphate <=> N-Acetyl-alpha-D-glucosamine 1-phosphate. Acetyl-CoA + alpha-D-Glucosamine 1-phosphate <=> CoA + N-Acetyl-alpha-D-glucosamine 1-phosphate (R05332, EC 2.3.1.157). Catalysed by bifunctional UDP-N-acetylglucosamine pyrophosphorylase / glucosamine-1-phosphate N-acetyltransferase: glmU (ABJ384_14165).
Step 4: N-Acetyl-alpha-D-glucosamine 1-phosphate <=> UDP-N-acetyl-alpha-D-glucosamine. UTP + N-Acetyl-alpha-D-glucosamine 1-phosphate <=> Diphosphate + UDP-N-acetyl-alpha-D-glucosamine (R00416, EC 2.7.7.23). Catalysed by bifunctional UDP-N-acetylglucosamine pyrophosphorylase / glucosamine-1-phosphate N-acetyltransferase: glmU.
Step 5: UDP-N-acetyl-alpha-D-glucosamine <=> UDP-N-acetyl-3-(1-carboxyvinyl)-D-glucosamine. Phosphoenolpyruvate + UDP-N-acetyl-alpha-D-glucosamine <=> UDP-N-acetyl-3-(1-carboxyvinyl)-D-glucosamine + Orthophosphate (R00660, EC 2.5.1.7). Catalysed by UDP-N-acetylglucosamine 1-carboxyvinyltransferase: murA (ABJ384_03045).
Step 6: UDP-N-acetyl-3-(1-carboxyvinyl)-D-glucosamine <=> UDP-N-acetylmuramate. Reaction R03191 or R03192.

[Tryptophan biosynthesis, chorismate => tryptophan (module M00023, complete in this genome)]
Step 1: Chorismate <=> Anthranilate. Chorismate + Ammonia <=> Anthranilate + Pyruvate + H2O (R00985, EC 4.1.3.27). Catalysed by anthranilate synthase component I: trpE (ABJ384_01160). Alternatively: Chorismate + L-Glutamine <=> Anthranilate + Pyruvate + L-Glutamate (R00986, EC 4.1.3.27). Catalysed by anthranilate synthase component I: trpE.
Step 2: Anthranilate <=> N-(5-Phospho-D-ribosyl)anthranilate. Reaction R01073.
Step 3: N-(5-Phospho-D-ribosyl)anthranilate <=> 1-(2-Carboxyphenylamino)-1-deoxy-D-ribulose 5-phosphate. Reaction R03509.
Step 4: 1-(2-Carboxyphenylamino)-1-deoxy-D-ribulose 5-phosphate <=> Indoleglycerol phosphate. Reaction R03508.
Step 5: Indoleglycerol phosphate <=> L-Tryptophan. L-Serine + Indoleglycerol phosphate <=> L-Tryptophan + D-Glyceraldehyde 3-phosphate + H2O (R02722, EC 4.2.1.20). Catalysed by tryptophan synthase alpha chain: trpA (ABJ384_02930).

[Phenylalanine biosynthesis, chorismate => phenylpyruvate => phenylalanine (module M00024, complete in this genome)]
Step 1: Chorismate <=> Prephenate (R01715, EC 5.4.99.5). Catalysed by chorismate mutase / prephenate dehydratase: pheA (ABJ384_09140).
Step 2: Prephenate <=> Phenylpyruvate. Prephenate <=> Phenylpyruvate + H2O + CO2 (R01373, EC 4.2.1.51). Catalysed by chorismate mutase / prephenate dehydratase: pheA.
Step 3: Phenylpyruvate <=> L-Phenylalanine. L-Phenylalanine + 2-Oxoglutarate <=> Phenylpyruvate + L-Glutamate (R00694, EC 2.6.1.9). Catalysed by histidinol-phosphate aminotransferase: hisC.

[Arginine biosynthesis, ornithine => arginine (module M00844, complete in this genome)]
Step 1: Carbamoyl phosphate + L-Ornithine <=> L-Citrulline. Carbamoyl phosphate + L-Ornithine <=> Orthophosphate + L-Citrulline (R01398, EC 2.1.3.3). Catalysed by ornithine carbamoyltransferase: argF (ABJ384_06775).
Step 2: L-Citrulline + L-Aspartate <=> N-(L-Arginino)succinate. ATP + L-Citrulline + L-Aspartate <=> AMP + Diphosphate + N-(L-Arginino)succinate (R01954, EC 6.3.4.5). Catalysed by argininosuccinate synthase: argG (ABJ384_10270).
Step 3: N-(L-Arginino)succinate <=> L-Arginine + Fumarate. N-(L-Arginino)succinate <=> Fumarate + L-Arginine (R01086, EC 4.3.2.1). Catalysed by argininosuccinate lyase: argH (ABJ384_01090).

[Adenine ribonucleotide biosynthesis, IMP => ADP,ATP (module M00049, complete in this genome)]
Step 1: IMP <=> N6-(1,2-Dicarboxyethyl)-AMP. Reaction R01135.
Step 2: N6-(1,2-Dicarboxyethyl)-AMP <=> AMP. N6-(1,2-Dicarboxyethyl)-AMP <=> Fumarate + AMP (R01083, EC 4.3.2.2). Catalysed by adenylosuccinate lyase: purB.
Step 3: AMP => ADP. Reaction R00127 or R00333.
Step 4: ADP <=> ATP. ATP + NDP <=> ADP + Nucleoside triphosphate (R00331, EC 2.7.4.6). Catalysed by nucleoside-diphosphate kinase: ndk.

[Glutathione biosynthesis, glutamate => glutathione (module M00118, complete in this genome)]
Step 1: L-Glutamate <=> gamma-L-Glutamyl-L-cysteine. ATP + L-Glutamate + L-Cysteine <=> ADP + Orthophosphate + gamma-L-Glutamyl-L-cysteine (R00894, EC 6.3.2.2). Catalysed by glutamate---cysteine ligase: gshA (ABJ384_00385).
Step 2: gamma-L-Glutamyl-L-cysteine <=> Glutathione. ATP + gamma-L-Glutamyl-L-cysteine + Glycine <=> ADP + Orthophosphate + Glutathione (R00497, EC 6.3.2.3). Catalysed by glutathione synthase: gshB (ABJ384_00495).

[Phosphate acetyltransferase-acetate kinase pathway, acetyl-CoA => acetate (module M00579, complete in this genome)]
Step 1: Acetyl-CoA <=> Acetyl phosphate. Acetyl-CoA + Orthophosphate <=> CoA + Acetyl phosphate (R00230, EC 2.3.1.8). Catalysed by phosphate acetyltransferase: pta (ABJ384_12170).
Step 2: Acetyl phosphate <=> Acetate. ATP + Acetate <=> ADP + Acetyl phosphate (R00315, EC 2.7.2.1). Catalysed by acetate kinase: ABJ384_12165.

[Lipoic acid biosynthesis, plants and bacteria, octanoyl-ACP => dihydrolipoyl-E2/H (module M00881, complete in this genome)]
Step 1: Octanoyl-[acp] <=> [Lipoyl-carrier protein E2]-N6-octanoyl-L-lysine. Reaction R12427.
Step 2: [Lipoyl-carrier protein E2]-N6-octanoyl-L-lysine <=> Enzyme N6-(dihydrolipoyl)lysine. [Lipoyl-carrier protein E2]-N6-octanoyl-L-lysine + [Fe-S] cluster scaffold protein carrying a [4Fe-4S]2+ cluster + 2 S-Adenosyl-L-methionine + 2 Reduced [2Fe-2S] ferredoxin + 8 H+ <=> Enzyme N6-(dihydrolipoyl)lysine + [Fe-S] cluster scaffold protein + 2 Hydrogen sulfide + 4 Fe2+ + 2 L-Methionine + 2 5'-Deoxyadenosine + 2 Oxidized [2Fe-2S] ferredoxin (R12423, EC 2.8.1.8). Catalysed by lipoyl synthase: lipA (ABJ384_09615).
Step 3: From the substrate of step 1: Octanoyl-[acp] <=> [Glycine cleavage system H]-N6-octanoyl-L-lysine. Reaction R12428.
Step 4: [Glycine cleavage system H]-N6-octanoyl-L-lysine <=> Dihydrolipoylprotein. [Glycine cleavage system H]-N6-octanoyl-L-lysine + [Fe-S] cluster scaffold protein carrying a [4Fe-4S]2+ cluster + 2 S-Adenosyl-L-methionine + 2 Reduced [2Fe-2S] ferredoxin + 8 H+ <=> Dihydrolipoylprotein + [Fe-S] cluster scaffold protein + 2 Hydrogen sulfide + 4 Fe2+ + 2 L-Methionine + 2 5'-Deoxyadenosine + 2 Oxidized [2Fe-2S] ferredoxin (R12424, EC 2.8.1.8). Catalysed by lipoyl synthase: lipA.

[Proline degradation, proline => glutamate (module M00970, complete in this genome)]
Step 1: L-Proline <=> (S)-1-Pyrroline-5-carboxylate. L-Proline + Quinone <=> (S)-1-Pyrroline-5-carboxylate + Hydroquinone (R01253, EC 1.5.5.2). Catalysed by RHH-type transcriptional regulator, proline utilization regulon repressor / proline dehydrogenase / delta 1-pyrroline-5-carboxylate dehydrogenase: putA (ABJ384_06580).
Step 2: (S)-1-Pyrroline-5-carboxylate <=> L-Glutamate 5-semialdehyde. L-Glutamate 5-semialdehyde <=> (S)-1-Pyrroline-5-carboxylate + H2O (R03314). Non-enzymatic.
Step 3: L-Glutamate 5-semialdehyde <=> L-Glutamate. L-Glutamate 5-semialdehyde + NADP+ + H2O <=> L-Glutamate + NADPH + H+ (R13148, EC 1.2.1.88). Catalysed by RHH-type transcriptional regulator, proline utilization regulon repressor / proline dehydrogenase / delta 1-pyrroline-5-carboxylate dehydrogenase: putA.

[Heme biosynthesis, plants and bacteria, glutamate => heme (module M00121, partly present)]
Step 1: L-Glutamate <=> L-Glutamyl-tRNA(Glu). tRNA(Glu) + L-Glutamate + ATP <=> L-Glutamyl-tRNA(Glu) + Diphosphate + AMP (R05578, EC 6.1.1.17). Catalysed by glutamyl-tRNA synthetase: gltX (ABJ384_01400).
Step 2: L-Glutamyl-tRNA(Glu) <=> (S)-4-Amino-5-oxopentanoate. L-Glutamyl-tRNA(Glu) + NADPH + H+ <=> (S)-4-Amino-5-oxopentanoate + tRNA(Glu) + NADP+ (R04109, EC 1.2.1.70). Catalysed by glutamyl-tRNA reductase: hemA (ABJ384_10880).
Step 3: (S)-4-Amino-5-oxopentanoate <=> 5-Aminolevulinate. Reaction R02272.
Step 4: 5-Aminolevulinate <=> Porphobilinogen. 2 5-Aminolevulinate <=> Porphobilinogen + 2 H2O (R00036, EC 4.2.1.24). Catalysed by porphobilinogen synthase: hemB (ABJ384_03615).
Step 5: Porphobilinogen <=> Hydroxymethylbilane. 4 Porphobilinogen + H2O <=> Hydroxymethylbilane + 4 Ammonia (R00084, EC 2.5.1.61). Catalysed by hydroxymethylbilane synthase: hemC (ABJ384_01105).
Step 6: Hydroxymethylbilane <=> Uroporphyrinogen III. Reaction R03165.
Step 7: Uroporphyrinogen III <=> Coproporphyrinogen III. Uroporphyrinogen III <=> Coproporphyrinogen III + 4 CO2 (R03197, EC 4.1.1.37). Catalysed by uroporphyrinogen decarboxylase: hemE (ABJ384_04585).
Step 8: Coproporphyrinogen III <=> Protoporphyrinogen IX. Coproporphyrinogen III + Oxygen <=> Protoporphyrinogen IX + 2 CO2 + 2 H2O (R03220, EC 1.3.3.3). Catalysed by coproporphyrinogen III oxidase: hemF (ABJ384_01795). Alternatively: Coproporphyrinogen III + 2 S-Adenosyl-L-methionine <=> Protoporphyrinogen IX + 2 CO2 + 2 L-Methionine + 2 5'-Deoxyadenosine (R06895, EC 1.3.98.3). Catalysed by oxygen-independent coproporphyrinogen III oxidase: hemN (ABJ384_01800).
Step 9: Protoporphyrinogen IX <=> Protoporphyrin. Reaction R03222 or R09489 or R12605.
Step 10: Protoporphyrin <=> Heme. Reaction R00310.

[Pentose phosphate pathway (Pentose phosphate cycle) (module M00004, partly present)]
Step 1: beta-D-Glucose 6-phosphate <=> D-Glucono-1,5-lactone 6-phosphate. Reaction R02736 or R10907.
Step 2: D-Glucono-1,5-lactone 6-phosphate <=> 6-Phospho-D-gluconate. Reaction R02035.
Step 3: 6-Phospho-D-gluconate <=> D-Ribulose 5-phosphate. Reaction R01528 or R10221.
Step 4: D-Ribulose 5-phosphate <=> D-Xylulose 5-phosphate. Reaction R01529.
Step 5: From the product of step 3: D-Ribulose 5-phosphate <=> D-Ribose 5-phosphate. Reaction R01056 (rpiA), as in step 5 of module M00007.
Step 6: D-Ribose 5-phosphate + D-Xylulose 5-phosphate <=> Sedoheptulose 7-phosphate + D-Glyceraldehyde 3-phosphate. Reaction R01641 (tkt), as in step 3 of module M00007.
Step 7: Sedoheptulose 7-phosphate + D-Glyceraldehyde 3-phosphate <=> D-Erythrose 4-phosphate + D-Fructose 6-phosphate. Reaction R08575 (tal), as in step 2 of module M00007.
Step 8: D-Erythrose 4-phosphate + D-Xylulose 5-phosphate <=> D-Fructose 6-phosphate + D-Glyceraldehyde 3-phosphate. Reaction R01067 (tkt), as in step 1 of module M00007.
Step 9: D-Fructose 6-phosphate <=> alpha-D-Glucose 6-phosphate. alpha-D-Glucose 6-phosphate <=> D-Fructose 6-phosphate (R13199, EC 5.3.1.9). Catalysed by glucose-6-phosphate isomerase: pgi (ABJ384_14185).
Step 10: alpha-D-Glucose 6-phosphate <=> beta-D-Glucose 6-phosphate (R02739, EC 5.3.1.9). Catalysed by glucose-6-phosphate isomerase: pgi.
